One subsystem of AGORA2 Proteus mirabilis ATCC 29906, a genome-scale metabolic model of Proteus mirabilis ATCC 29906, version 2.01: 6 reactions and 7 genes.
Reactions are grouped by the subsystem they have in other AGORA2 strains.

- ATP + L-fucose -> ADP + L-Fucose 1-phosphate + proton in the cytoplasm. Fucokinase (EC 2.7.1.52), encoded by g.2021.peg.463.
- D-glucose <-> D-Fructose in the cytoplasm. xylose isomerase (EC 5.3.1.5), encoded by g.2021.peg.478 or g.2021.peg.1495.
- ATP + D-Fructose -> ADP + D-Fructose 6-phosphate + proton in the cytoplasm. Hexokinase (D-Fructose:ATP) (EC 2.7.1.1, 2.7.1.4), encoded by g.2021.peg.874.
- ATP + D-Fructose -> ADP + D-Fructose 1-phosphate + proton in the cytoplasm. Ketohexokinase (EC 2.7.1.3), encoded by g.2021.peg.2118.
- D-Fructose 1-phosphate <-> Dihydroxyacetone phosphate + D-Glyceraldehyde in the cytoplasm. D-Fructose 1-Phosphate D-Glyceraldehyde-3-Phosphate-Lyase (EC 4.1.2.13), encoded by g.2021.peg.62.
- ATP + D-Glyceraldehyde -> ADP + Glyceraldehyde 3-phosphate + proton in the cytoplasm. Triokinase (EC 2.7.1.28), encoded by g.2021.peg.1282.

Subsystem: Fructose and mannose metabolism